Organism: Bacillus subtilis
Category: Metabolite Pathway / Metabolic
Propagated by homology from SMP0000957

Summary
Starting from L-threonine, this compound is deaminated through a threonine deaminase resulting in a hydrogen ion, a water molecule and a (2z)-2-aminobut-2-enoate. The latter compound then isomerizes to a 2-iminobutanoate, This compound then reacts spontaneously with hydrogen ion and a water molecule resulting in a ammonium and a 2-Ketobutyric acid. The latter compound interacts with CoA through a pyruvate formate-lyase / 2-ketobutyrate formate-lyase resulting in a formic acid and a propionyl-CoA. Propionyl-CoA can then be processed either into a 2-methylcitric acid or into a propanoyl phosphate. Propionyl-CoA interacts with oxalacetic acid and a water molecule through a 2-methylcitrate synthase resulting in a hydrogen ion, a CoA and a 2-Methylcitric acid.The latter compound is dehydrated through a 2-methylcitrate dehydratase resulting in a water molecule and cis-2-methylaconitate. The latter compound is then dehydrated by a bifunctional aconitate hydratase 2 and 2-methylisocitrate dehydratase resulting in a water molecule and methylisocitric acid. The latter compound is then processed by 2-methylisocitrate lyase resulting in a release of succinic acid and pyruvic acid. Succinic acid can then interact with a propionyl-CoA through a propionyl-CoA:succinate CoA transferase resulting in a propionic acid and a succinyl CoA. Succinyl-CoA is then isomerized through a methylmalonyl-CoA mutase resulting in a methylmalonyl-CoA. This compound is then decarboxylated through a methylmalonyl-CoA decarboxylase resulting in a release of Carbon dioxide and Propionyl-CoA. Propionyl-CoA interacts with a phosphate through a phosphate acetyltransferase / phosphate propionyltransferase resulting in a CoA and a propanoyl phosphate. Propionyl-CoA can react with a phosphate through a phosphate acetyltransferase / phosphate propionyltransferase resulting in a CoA and a propanoyl phosphate. The latter compound is then dephosphorylated through a ADP driven acetate kinase/propionate kinase protein complex resulting in an ATP and Propionic acid. Propionic acid can be processed by a reaction with CoA through a ATP-driven propionyl-CoA synthetase resulting in a pyrophosphate, an AMP and a propionyl-CoA.

Pathway: Propanoate Metabolism (SMP0690449)